EMBL GEMs Lactobacillus sakei FAM18311: Inorganic Ion Transport and Metabolism
Organism: Lactobacillus sakei FAM18311
10 reactions and 6 genes.
The model file names no subsystems; reactions are grouped by the subsystem or pathway that their identifiers have in BiGG, VMH, KEGG or MetaCyc, so a group may be only a fragment of its pathway.

- Calcium [cytosol] + Sodium [periplasm] ⇌ Sodium [cytosol] + Calcium [periplasm]. Calcium / sodium antiporter (1:1), no gene assigned.
- Cadmium [periplasm] → Cadmium [cytosol]. Cadmium (+2) transport in via permease (no H+), no gene assigned.
- H+ [cytosol] + 2 Chloride [periplasm] → 2 Chloride [cytosol] + H+ [periplasm]. Chloride transport out via proton antiport (2:1) (periplasm), encoded by WP_011375107.1.
- ATP [cytosol] + H2O [cytosol] + Magnesium [periplasm] → ADP [cytosol] + H+ [cytosol] + Magnesium [cytosol] + Phosphate [cytosol]. Magnesium (Mg+2) ABC transporter (ubtake, periplasm) (EC 3.6.3.2), encoded by WP_025015977.1 or WP_076631836.1.
- Sodium [cytosol] + H+ [periplasm] → H+ [cytosol] + Sodium [periplasm]. Sodium transport out via proton antiport (cytoplasm to periplasm), encoded by WP_056947736.1.
- Ammonium [periplasm] ⇌ Ammonium [cytosol]. Ammonia reversible transport (periplasm), spontaneous (no gene).
- H+ [periplasm] + Potassium [periplasm] → H+ [cytosol] + Potassium [cytosol]. Potassium transport in via proton symport (periplasm), encoded by WP_076632564.1.
- Potassium [cytosol] + H+ [periplasm] → H+ [cytosol] + Potassium [periplasm]. Potassium transport out via proton antiport (periplasm), encoded by WP_056947736.1.
- ATP [cytosol] + H2O [cytosol] + Zinc [cytosol] → ADP [cytosol] + H+ [cytosol] + Phosphate [cytosol] + Zinc [periplasm]. Zinc (Zn+2) ABC transporter, efflux (periplasm) (EC 3.6.3.5), encoded by WP_076631841.1.
- ATP [cytosol] + H2O [cytosol] + Zinc [periplasm] → ADP [cytosol] + H+ [cytosol] + Phosphate [cytosol] + Zinc [cytosol]. Zinc (Zn+2) transport via ABC system (periplasm) (EC 3.6.3.5), no gene assigned.